JB_bin_30_pep (JianfengLiu1/Biohydrogen_GEMs_iMeta): Transport
Organism: an organism or community that the file does not name
59 reactions and 27 genes.
The model file names no subsystems; reactions are grouped by the subsystem or pathway that their identifiers have in BiGG, VMH, KEGG or MetaCyc, so a group may be only a fragment of its pathway.

1. Acetoacetate transport (transport mechanism unknown - evidence from biolog data) (ACAC_Et)
   Acetoacetate [extracellular space] ⇌ Acetoacetate [cytosol]

2. N acetyl D mannosamine proton symport (ACMANAt2)
   N-Acetyl-D-mannosamine [extracellular space] + H+ [extracellular space] → N-Acetyl-D-mannosamine [cytosol] + H+ [cytosol]

3. Acetate reversible transport via proton symport (ACt2r_1)
   Acetate [cytosol] + H+ [extracellular space] → Acetate [extracellular space] + H+ [cytosol]

4. Adenosine transport in via proton symport (ADNt2)
   Adenosine [extracellular space] + H+ [extracellular space] → Adenosine [cytosol] + H+ [cytosol]
   Genes: JB_bin_30_GM001314

5. L-arabinose transport via proton symport (ARBt2r)
   L-Arabinose [extracellular space] + H+ [extracellular space] → L-Arabinose [cytosol] + H+ [cytosol]
   Genes: JB_bin_30_GM000013

6. L-aspartate transport via ABC system (ASPabc), EC 3.6.3.21
   L-Aspartate [extracellular space] + ATP [cytosol] + H2O [cytosol] → ADP [cytosol] + L-Aspartate [cytosol] + H+ [cytosol] + Phosphate [cytosol]
   Genes: JB_bin_30_GM000933

7. Calcium efflux  via ABC system (CA2abc1), EC 3.6.3.8
   ATP [cytosol] + Calcium [cytosol] + H2O [cytosol] → ADP [cytosol] + Calcium [extracellular space] + H+ [cytosol] + Phosphate [cytosol]
   Genes: JB_bin_30_GM001446

8. Cadminum transport out via antiport (CD2t4)
   Cadmium [cytosol] + H+ [extracellular space] + Potassium [extracellular space] → Cadmium [extracellular space] + H+ [cytosol] + Potassium [cytosol]
   Genes: JB_bin_30_GM001541

9. Methanethiol diffusion (CH4St)
   Methanethiol [extracellular space] ⇌ Methanethiol [cytosol]

10. Citrate transport out via proton antiport (CITt3)
   Citrate [cytosol] + H+ [extracellular space] → Citrate [extracellular space] + H+ [cytosol]

11. Cobalt (Co+2) transport via diffusion (extracellular to cytoplasm) (COBALTt5)
   Co2+ [cytosol] ⇌ Co2+ [extracellular space]
   Genes: JB_bin_30_GM000677

12. L-cysteine transport via ABC system (CYSabc), EC 3.6.3.21
   ATP [cytosol] + L-Cysteine [extracellular space] + H2O [cytosol] → ADP [cytosol] + L-Cysteine [cytosol] + H+ [cytosol] + Phosphate [cytosol]
   Genes: JB_bin_30_GM001388

13. Cytidine transport in via proton symport (CYTDt2)
   Cytidine [extracellular space] + H+ [extracellular space] → Cytidine [cytosol] + H+ [cytosol]
   Genes: JB_bin_30_GM001314

14. Major Facilitator(MFS) TCDB:2.A.1.14.6 (Clt)
   Chloride [extracellular space] ⇌ Chloride [cytosol]
   Genes: JB_bin_30_GM001283

15. Copper transport via ABC system (Cuabc), EC 3.6.3.4
   ATP [cytosol] + Copper [extracellular space] + H2O [cytosol] → ADP [cytosol] + Copper [cytosol] + H+ [cytosol] + Phosphate [cytosol]

16. Dihydroxyacetone transport via facilitated diffusion (DHAt)
   Dihydroxyacetone [extracellular space] ⇌ Dihydroxyacetone [cytosol]

17. Iron (II) transport via ABC system (FE2abc)
   ATP [cytosol] + Fe2+ [extracellular space] + H2O [cytosol] → ADP [cytosol] + Fe2+ [cytosol] + H+ [cytosol] + Phosphate [cytosol]
   Genes: JB_bin_30_GM000401

18. Iron (III) transport via ABC system (FE3abc), EC 3.6.3.30
   ATP [cytosol] + Iron (Fe3+) [extracellular space] + H2O [cytosol] → ADP [cytosol] + Iron (Fe3+) [cytosol] + H+ [cytosol] + Phosphate [cytosol]
   Genes: JB_bin_30_GM000058

19. FEexchange
   Iron (Fe3+) [extracellular space] ⇌ Iron (Fe3+) [cytosol]

20. Formate transport in via proton symport (FORt2)
   Formate [extracellular space] + H+ [extracellular space] → Formate [cytosol] + H+ [cytosol]
   Genes: JB_bin_30_GM000099

21. D-fructose transport via PEP:Pyr PTS (FRUpts)
   D-Fructose [extracellular space] + Phosphoenolpyruvate [cytosol] → D-Fructose 1-phosphate [cytosol] + Pyruvate [cytosol]

22. Galactitol transport via PEP:Pyr PTS (GALTpts)
   Galactitol [extracellular space] + Phosphoenolpyruvate [cytosol] → Galactitol 1-phosphate [cytosol] + Pyruvate [cytosol]

23. D-Galacturonate transport (transport mechanism unknown - evidence from biolog data) (GALUR_Et)
   D-Galacturonate [extracellular space] ⇌ D-Galacturonate [cytosol]

24. D-galacturonate transport via proton symport, reversible (GALURt2r)
   D-Galacturonate [extracellular space] + H+ [extracellular space] → D-Galacturonate [cytosol] + H+ [cytosol]
   Genes: JB_bin_30_GM001530

25. D galactose transport in via proton symport (GALt2)
   D-Galactose [extracellular space] + H+ [extracellular space] → D-Galactose [cytosol] + H+ [cytosol]
   Genes: JB_bin_30_GM000046

26. D-glucuronate transport via proton symport, reversible (GLCURt2r)
   D-Glucuronate [extracellular space] + H+ [extracellular space] → D-Glucuronate [cytosol] + H+ [cytosol]
   Genes: JB_bin_30_GM001530

27. L-glutamine transport via ABC system (GLNabc), EC 3.6.3.21
   ATP [cytosol] + L-Glutamine [extracellular space] + H2O [cytosol] → ADP [cytosol] + L-Glutamine [cytosol] + H+ [cytosol] + Phosphate [cytosol]
   Genes: JB_bin_30_GM001388

28. Glucan transport via ATP transporter (GLUCAN2abc)
   ATP [cytosol] + Beta-1,3/1,4-glucan (Barley, n=6, Glc beta1->3,4 Glc) [extracellular space] + H2O [cytosol] → ADP [cytosol] + Beta-1,3/1,4-glucan (Barley, n=6, Glc beta1->3,4 Glc) [cytosol] + H+ [cytosol] + Phosphate [cytosol]

29. Glucan transport via ATP transporter (GLUCANabc)
   ATP [cytosol] + Beta-1,3/1,4-glucan (Barley, n=4, Glc beta1->3,4 Glc) [extracellular space] + H2O [cytosol] → ADP [cytosol] + Beta-1,3/1,4-glucan (Barley, n=4, Glc beta1->3,4 Glc) [cytosol] + H+ [cytosol] + Phosphate [cytosol]

30. L-glutamate transport via ABC system (GLUabc), EC 3.6.3.21
   ATP [cytosol] + L-Glutamate [extracellular space] + H2O [cytosol] → ADP [cytosol] + L-Glutamate [cytosol] + H+ [cytosol] + Phosphate [cytosol]
   Genes: JB_bin_30_GM000933

31. Glutathione transport (GTHRDt2_1)
   ATP [cytosol] + Reduced glutathione [extracellular space] + H2O [cytosol] → ADP [cytosol] + Reduced glutathione [cytosol] + H+ [cytosol] + Phosphate [cytosol]
   Genes: JB_bin_30_GM000933 or JB_bin_30_GM001388

32. H2s transport (diffusion) (H2St1)
   Hydrogen sulfide [cytosol] ⇌ Hydrogen sulfide [extracellular space]
   Genes: none (spontaneous)

33. Lactose transport via ABC system (import) (LCTSabc)
   ATP [cytosol] + H2O [cytosol] + Lactose [extracellular space] → ADP [cytosol] + H+ [cytosol] + Lactose [cytosol] + Phosphate [cytosol]

34. Laminoribiose transport via ABC-transporter (LMN2abc)
   ATP [cytosol] + H2O [cytosol] + Laminaribiose [extracellular space] → ADP [cytosol] + H+ [cytosol] + Laminaribiose [cytosol] + Phosphate [cytosol]

35. MALTHPabc
   ATP [cytosol] + H2O [cytosol] + Maltoheptaose [extracellular space] → ADP [cytosol] + H+ [cytosol] + Maltoheptaose [cytosol] + Phosphate [cytosol]

36. Mannotetraose transport via ABC transporter (MANTTRabc)
   ATP [cytosol] + H2O [cytosol] + Mannotetraose [extracellular space] → ADP [cytosol] + H+ [cytosol] + Mannotetraose [cytosol] + Phosphate [cytosol]

37. D-methionine transport via ABC system (METDabc)
   ATP [cytosol] + H2O [cytosol] + D-Methionine [extracellular space] → ADP [cytosol] + H+ [cytosol] + D-Methionine [cytosol] + Phosphate [cytosol]
   Genes: JB_bin_30_GM001388

38. L methionine S oxide transport via ABC system (METSabc)
   ATP [cytosol] + H2O [cytosol] + L Methionine S oxide [extracellular space] → ADP [cytosol] + H+ [cytosol] + L Methionine S oxide [cytosol] + Phosphate [cytosol]
   Genes: JB_bin_30_GM001388

39. L-methionine transport via ABC system (METabc)
   ATP [cytosol] + H2O [cytosol] + L-Methionine [extracellular space] → ADP [cytosol] + H+ [cytosol] + L-Methionine [cytosol] + Phosphate [cytosol]
   Genes: JB_bin_30_GM001388

40. Magnesium transport in/out via permease (no H+) (MGt5)
   Magnesium [cytosol] ⇌ Magnesium [extracellular space]
   Genes: JB_bin_30_GM000677 or JB_bin_30_GM001309

41. Manganese transport via ABC system (MNabc), EC 3.6.3.35
   ATP [cytosol] + H2O [cytosol] + Manganese [extracellular space] → ADP [cytosol] + H+ [cytosol] + Manganese [cytosol] + Phosphate [cytosol]
   Genes: JB_bin_30_GM000824 or (JB_bin_30_GM001126 and JB_bin_30_GM001127 and JB_bin_30_GM001128)

42. NADH: quinone oxidoreductas, NQR-type (NADHNQR)
   4 H+ [cytosol] + Sodium [cytosol] + NADH [cytosol] + Ubiquinone-8 [cytosol] → 3 H+ [periplasm] + Sodium [periplasm] + NAD+ [cytosol] + Ubiquinol-8 [cytosol]
   Genes: JB_bin_30_GM001602 and JB_bin_30_GM001603 and JB_bin_30_GM001605 and JB_bin_30_GM001606 and JB_bin_30_GM001607

43. Sodium proton antiporter (H:NA is 2) (NAt3_2)
   2 H+ [extracellular space] + Sodium [cytosol] → 2 H+ [cytosol] + Sodium [extracellular space]
   Genes: JB_bin_30_GM000478

44. Nickel transport via ABC system (NIabc), EC 3.6.3.24
   ATP [cytosol] + H2O [cytosol] + Nickel [extracellular space] → ADP [cytosol] + H+ [cytosol] + Nickel [cytosol] + Phosphate [cytosol]
   Genes: JB_bin_30_GM000933

45. OXAt_1
   Oxalate [extracellular space] ⇌ Oxalate [cytosol]

46. Propanoyl phosphate transport (transport mechanism unknown - evidence from biolog data) (PPAP_Et)
   Propanoyl phosphate [extracellular space] ⇌ Propanoyl phosphate [cytosol]

47. Diphosphate transporter, (PPItex)
   H+ [extracellular space] + Diphosphate [extracellular space] → H+ [cytosol] + Diphosphate [cytosol]

48. Sulfate transport in via proton symport (SO4t2)
   H+ [extracellular space] + Sulfate [extracellular space] → H+ [cytosol] + Sulfate [cytosol]
   Genes: JB_bin_30_GM000533

49. Sulfate transport via ABC system (SULabc), EC 3.6.3.25
   ATP [cytosol] + H2O [cytosol] + Sulfate [extracellular space] → ADP [cytosol] + H+ [cytosol] + Phosphate [cytosol] + Sulfate [cytosol]
   Genes: JB_bin_30_GM000771

50. Thymidine transport in via proton symport (THMDt2)
   H+ [extracellular space] + Thymidine [extracellular space] → H+ [cytosol] + Thymidine [cytosol]
   Genes: JB_bin_30_GM001314

51. Xylotriose ABC transport (XYL3abc)
   ATP [cytosol] + H2O [cytosol] + Xylotriose [extracellular space] → ADP [cytosol] + H+ [cytosol] + Phosphate [cytosol] + Xylotriose [cytosol]

52. Xylobiose ABC transport (XYLBabc)
   ATP [cytosol] + H2O [cytosol] + Xylobiose [extracellular space] → ADP [cytosol] + H+ [cytosol] + Phosphate [cytosol] + Xylobiose [cytosol]

53. Facilitated diffusion (r0963)
   Folate [extracellular space] → Folate [cytosol]

54. ADD_xyl
   Diphosphate [extracellular space] + H+ [extracellular space] → Diphosphate [cytosol] + H+ [cytosol]

55. PIexchange
   Phosphate [extracellular space] ⇌ Phosphate [cytosol]

56. Acetoin transport via ABC system (ACTNabc)
   R Acetoin [extracellular space] + ATP [cytosol] + H2O [cytosol] → R Acetoin [cytosol] + ADP [cytosol] + H+ [cytosol] + Phosphate [cytosol]
   Genes: JB_bin_30_GM000051 or JB_bin_30_GM000933

57. Acetoin efflux  via ABC system (ACTNabc1)
   R Acetoin [cytosol] + ATP [cytosol] + H2O [cytosol] → R Acetoin [extracellular space] + ADP [cytosol] + H+ [cytosol] + Phosphate [cytosol]
   Genes: JB_bin_30_GM000933

58. Zinc transport out via antiport (ZN2t4)
   H+ [extracellular space] + Potassium [extracellular space] + Zinc [cytosol] → H+ [cytosol] + Potassium [cytosol] + Zinc [extracellular space]
   Genes: JB_bin_30_GM001541

59. Zinc transport via ABC system (ZNabc), EC 3.6.3.5
   ATP [cytosol] + H2O [cytosol] + Zinc [extracellular space] → ADP [cytosol] + H+ [cytosol] + Phosphate [cytosol] + Zinc [cytosol]
   Genes: JB_bin_30_GM001126 and JB_bin_30_GM001127 and JB_bin_30_GM001128

Genes: JB_bin_30_GM000051, JB_bin_30_GM000933, JB_bin_30_GM001314, JB_bin_30_GM000013, JB_bin_30_GM001446, JB_bin_30_GM001541, JB_bin_30_GM000677, JB_bin_30_GM001388, JB_bin_30_GM001283, JB_bin_30_GM000401, JB_bin_30_GM000058, JB_bin_30_GM000099, JB_bin_30_GM001530, JB_bin_30_GM000046, JB_bin_30_GM001309, JB_bin_30_GM000824, JB_bin_30_GM001126, JB_bin_30_GM001127, JB_bin_30_GM001128, JB_bin_30_GM001602, JB_bin_30_GM001603, JB_bin_30_GM001605, JB_bin_30_GM001606, JB_bin_30_GM001607, JB_bin_30_GM000478, JB_bin_30_GM000533, JB_bin_30_GM000771